Reactions with no subsystem in Chthonomonas sp. UBA2017
Subsystem of 1946326.0 (lanl/friendlyNets), a genome-scale metabolic model of Chthonomonas sp. UBA2017. It holds 194 reactions and 155 genes.

reaction | equation | compartment | EC | gene rule | PMID
FACOAL160(ISO) | fa6 + ATP + CoA -> AMP + fa6coa + PPi | cytosol | 6.2.1.3 | MBL8047120.1 | -
[Acyl-carrier-protein] acetyltransferase | Myristoyl-ACP + CoA <-> Myristoyl-CoA + ACP | cytosol | - | MBL8049070.1 | -
stearyl-ACP:[acyl-carrier-protein] transferase | Octodecanoyl-ACP + CoA + H+ <-> strcoa + ACP | cytosol | 2.3.1.3 | MBL8049070.1 | -
acyl-[acyl-carrier-protein] synthetase  (n-C16:1) | hexadecenoate + ATP + ACP -> Hexadecenoyl-ACP + PPi + AMP + 2 H+ | cytosol | 6.2.1.20 | MBL8047537.1 | -
laurate-[acyl-carrier-protein] ligase | ddca + ATP + ACP -> PPi + AMP + H+ + Dodecanoyl-ACP | cytosol | 6.2.1.20 | MBL8047537.1 | -
glycerol-3-phosphate acyltransferase (C12:0) | Glycerol-3-phosphate + Dodecanoyl-ACP -> 1-dodecanoyl-sn-glycerol 3-phosphate + ACP | cytosol | 2.3.1.15 | MBL8047537.1 | -
acyl-[acyl-carrier-protein] synthetase  (n-C14:1) | tetradecenoate + ATP + ACP -> PPi + AMP + 2 H+ + Tetradecenoyl-ACP | cytosol | 6.2.1.20 | MBL8047537.1 | -
glycerol-3-phosphate acyltransferase (C14:1) | Tetradecenoyl-ACP + 2 H+ + Glycerol-3-phosphate -> 1-tetradec-7-enoyl-sn-glycerol 3-phosphate + ACP | cytosol | 2.3.1.15 | MBL8047537.1 | -
biomass | 0.00280616 Siroheme + 0.0311453 phosphatidylethanolamine dioctadecanoyl + 0.0311453 Phosphatidylglycerol dioctadecanoyl + 0.00280616 Sulfate + 0.00280616 Zn2+ + 0.00280616 BIOT + 0.0250106 core oligosaccharide lipid A + 0.00280616 Ca2+ + 0.0311453 Stearoylcardiolipin (B. subtilis) + 0.00280616 Cl- + 0.00280616 Calomide + 0.00280616 Tetrahydrofolate + 0.00280616 Ubiquinone-8 + 0.00280616 Heme + 0.00280616 Fe2+ + 0.0250106 Peptidoglycan polymer (n subunits) + 0.00280616 Menaquinone 8 + 0.00280616 Riboflavin + 0.00280616 NAD + 40.1102 ATP + 0.219088 L-Glutamate + 0.0908319 UTP + 0.00280616 FMN + 0.00280616 Spermidine + 0.00280616 CoA + 0.427934 L-Alanine + DNA replication + 0.00280616 Mn2+ + 0.211073 L-Threonine + 0.00280616 10-Formyltetrahydrofolate + 0.00280616 Pyridoxal phosphate + 0.00280616 ACP + 0.246697 L-Arginine + 0.00280616 S-Adenosyl-L-methionine + 0.0157642 TTP + Protein biosynthesis + 0.135407 GTP + 0.375389 L-Leucine + 0.00280616 GSH + 0.00280616 Co2+ + 0.00280616 Cu2+ + 0.200831 L-Aspartate + 0.184355 L-Proline + 0.0841036 CTP + 0.00280616 2-Demethylmenaquinone 8 + 0.241799 L-Isoleucine + 0.219088 L-Glutamine + 0.00280616 NADP + 0.00280616 5-Methyltetrahydrofolate + 0.50987 Glycine + 0.154519 L-Phenylalanine + RNA transcription + 0.00280616 Putrescine + 0.0162769 dCTP + 0.200831 L-Asparagine + 0.127801 L-Methionine + 0.00280616 UDP-N-acetylglucosamine + 0.0157642 dATP + 0.352233 L-Valine + 0.0250106 Bactoprenyl diphosphate + 0.120677 L-Tyrosine + 0.0472019 L-Tryptophan + 0.0162769 dGTP + 0.00280616 fe3 + 0.0761465 L-Cysteine + 0.00280616 TPP + 0.0792636 L-Histidine + 35.5403 H2O + 0.00280616 FAD + 0.179456 L-Serine + 0.00280616 K+ + 0.285438 L-Lysine + 0.00280616 Mg -> Biomass + 0.00280616 Dimethylbenzimidazole + 0.00280616 apo-ACP + 40 ADP + 40 H+ + 0.4846 PPi + 39.9972 Phosphate + 0.0250106 Peptidoglycan polymer (n-1 subunits) + 0.00280616 Cobinamide | cytosol | - | - | -
Peptidoglycan subunit synthesis | Peptidoglycan polymer (n-1 subunits) + Undecaprenyl-diphospho-N-acetylmuramoyl--N-acetylglucosamine-L-ala-D-glu-meso-2-6-diaminopimeloyl-D-ala-D-ala <-> Bactoprenyl diphosphate + Peptidoglycan polymer (n subunits) | cytosol | - | MBL8048322.1 | -
DNA replication | -> DNA replication | cytosol | - | MBL8047936.1 or (MBL8048088.1 and MBL8048760.1 and (MBL8048705.1 or MBL8048357.1) and (MBL8048736.1 or MBL8048187.1 or MBL8048430.1) and MBL8048202.1 and MBL8048866.1 and (MBL8047279.1 or MBL8049153.1) and MBL8049122.1 and MBL8048348.1 and MBL8049455.1 and MBL8047048.1 and MBL8047723.1) | -
aminopeptidase | gly-asp-L + H2O <-> L-Aspartate + Glycine | cytosol | 3.4.13.18 | MBL8047093.1 or MBL8047093.1 or MBL8048999.1 or MBL8047211.1 | -
Gly-Phe aminopeptidase | Gly-Phe + H2O <-> L-Phenylalanine + Glycine | cytosol | 3.4.11.2 | MBL8047093.1 or MBL8047093.1 or MBL8048999.1 or MBL8047211.1 | -
aminopeptidase | H2O + L-alanylglycine <-> L-Alanine + Glycine | cytosol | 3.4.13.18 | MBL8047093.1 or MBL8047093.1 or MBL8048999.1 or MBL8047211.1 | -
Gly-Try aminopeptidase | Gly-Tyr + H2O <-> L-Tyrosine + Glycine | cytosol | 3.4.11.2 | MBL8047093.1 or MBL8047093.1 or MBL8048999.1 or MBL8047211.1 | -
aminopeptidase | Gly-Gln + H2O <-> Glycine + L-Glutamine | cytosol | 3.4.13.18 | MBL8047093.1 or MBL8047093.1 or MBL8048999.1 or MBL8047211.1 | -
Gly-Cys aminopeptidase | Gly-Cys + H2O <-> Glycine + L-Cysteine | cytosol | 3.4.11.2 | MBL8047093.1 or MBL8047093.1 or MBL8048999.1 or MBL8047211.1 | -
methionyl aminopeptidase | gly-glu-L + H2O <-> L-Glutamate + Glycine | cytosol | - | MBL8047093.1 or MBL8047093.1 or MBL8048999.1 or MBL8047211.1 | -
10-Formyltetrahydrofolate:L-glutamate ligase (ADP-forming) | L-Glutamate + 10-Formyltetrahydrofolate + ATP -> 10-Formyl-THF-L-glutamate + ADP + Phosphate + H+ | cytosol | 6.3.2.12, 6.3.2.17 | MBL8047894.1 and MBL8047894.1 | -
methionyl aminopeptidase | H2O + ala-L-glu-L <-> L-Glutamate + L-Alanine | cytosol | - | MBL8047093.1 or MBL8047093.1 or MBL8048999.1 or MBL8047211.1 | -
methionyl aminopeptidase | H2O + ala-L-Thr-L <-> L-Threonine + L-Alanine | cytosol | - | MBL8047093.1 or MBL8047093.1 or MBL8048999.1 or MBL8047211.1 | -
aminopeptidase | Ala-Gln + H2O <-> L-Alanine + L-Glutamine | cytosol | 3.4.13.18 | MBL8047093.1 or MBL8047093.1 or MBL8048999.1 or MBL8047211.1 | -
aminopeptidase | H2O + ala-L-asp-L <-> L-Alanine + L-Aspartate | cytosol | 3.4.13.18 | MBL8047093.1 or MBL8047093.1 or MBL8048999.1 or MBL8047211.1 | -
aminopeptidase | Ala-His + H2O <-> L-Alanine + L-Histidine | cytosol | 3.4.13.18 | MBL8047093.1 or MBL8047093.1 or MBL8048999.1 or MBL8047211.1 | -
methionyl aminopeptidase | met-L-ala-L + H2O + H+ <-> L-Alanine + L-Methionine | cytosol | - | MBL8047093.1 or MBL8047093.1 or MBL8048999.1 or MBL8047211.1 | -
L-methionine:thioredoxin-disulfide S-oxidoreductase [L-methionine (R)-S-oxide-forming] | H2O + L-Methionine + trdox <-> L-Methionine (R)-S-oxide + trdrd | cytosol | 1.8.4.14 | MBL8049037.1 | -
O3-acetyl-L-serine:thiosulfate 2-amino-2-carboxyethyltransferase (reducing, L-cysteine-forming) | H2S2O3 + trdrd + O-Acetyl-L-serine -> Acetate + Sulfite + trdox + H+ + L-Cysteine | cytosol | 2.5.1.47, 2.5.1.49 | MBL8047100.1 | -
peptide-methionine:thioredoxin-disulfide S-oxidoreductase | Peptide-L-methionine + H2O + trdox <-> Peptide-L-methionine (R)-S-oxide + trdrd | cytosol | 1.8.4.12 | MBL8049400.1 | -
hydrogen peroxide reductase (thioredoxin) | H2O2 + trdrd -> 2 H2O + trdox | cytosol | 1.11.1.- | MBL8048238.1 or MBL8047912.1 | -
aminopeptidase | H2O + Gly-Met <-> Glycine + L-Methionine | cytosol | 3.4.13.18 | MBL8047093.1 or MBL8047093.1 or MBL8048999.1 or MBL8047211.1 | -
Gly-Leu aminopeptidase | Gly-Leu + H2O <-> Glycine + L-Leucine | cytosol | 3.4.11.2 | MBL8047093.1 or MBL8047093.1 or MBL8048999.1 or MBL8047211.1 | -
methionyl aminopeptidase | H2O + gly-asn-L <-> L-Asparagine + Glycine | cytosol | - | MBL8047093.1 or MBL8047093.1 or MBL8048999.1 or MBL8047211.1 | -
L-phenylalanine,tetrahydrobiopterin:oxygen oxidoreductase(4-hydroxylating) | O2 + L-Phenylalanine + Tetrahydrobiopterin -> 4a-Hydroxytetrahydrobiopterin + L-Tyrosine | cytosol | 1.14.16.1 | MBL8047967.1 | -
4a-hydroxytetrahydrobiopterin hydro-lyase | 4a-Hydroxytetrahydrobiopterin <-> H2O + Dihydrobiopterin | cytosol | 4.2.1.96 | MBL8047618.1 | -
succinate dehyrdogenase | FADH2 + Ubiquinone-8 -> FAD + Ubiquinol-8 + H+ | cytosol | - | MBL8047731.1 | -
1-tetradecanoyl-sn-glycerol 3-phosphate O-acyltransferase (n-C14:0) | 1-tetradecanoyl-sn-glycerol 3-phosphate + H+ + Myristoyl-ACP -> 1,2-ditetradecanoyl-sn-glycerol 3-phosphate + ACP | cytosol | 2.3.1.51 | MBL8049102.1 or MBL8048762.1 | -
CDP-diacylglycerol synthetase (n-C14:0) | CTP + 1,2-ditetradecanoyl-sn-glycerol 3-phosphate -> CDP-1,2-ditetradecanoylglycerol + PPi + H+ | cytosol | 2.7.7.41 | MBL8048670.1 | -
Lactose galactohydrolase | LACT + H2O <-> Galactose + D-Glucose | cytosol | 3.2.1.108, 3.2.1.23 | MBL8048693.1 | -
diacylglycerol kinase (n-C14:1) | 1,2-Diacyl-sn-glycerol ditetradec-7-enoyl + ATP -> 1,2-ditetradec-7-enoyl-sn-glycerol 3-phosphate + ADP | cytosol | 2.7.1.107 | MBL8047959.1 | -
CDP-diacylglycerol synthetase (n-C14:1) | CTP + 1,2-ditetradec-7-enoyl-sn-glycerol 3-phosphate -> CDP-1,2-ditetradec-7-enoylglycerol + PPi + H+ | cytosol | 2.7.7.41 | MBL8048670.1 | -
anteisoheptadecanoyl-Diacylglycerol kinase | 1,2-Dianteisoheptadecanoyl-sn-glycerol + ATP <-> 1,2-dianteisoheptadecanoyl-sn-glycerol 3-phosphate + ADP | cytosol | 2.7.1.107 | MBL8047959.1 | -
anteisoheptadecanoyl-phosphatidate cytidylyltransferase | CTP + 1,2-dianteisoheptadecanoyl-sn-glycerol 3-phosphate -> CDP-1,2-dianteisoheptadecanoylglycerol + PPi + H+ | cytosol | 2.7.7.41 | MBL8048670.1 | -
6-methyl-trans-oct-2-enoyl-ACP:NAD+ oxidoreductase (A-specific) | 6-methyl-trans-oct-2-enoyl-ACP + NADH + H+ -> 6-methyl-octanoyl-ACP + NAD | cytosol | 1.3.1.0 | MBL8049109.1 | -
5-methyl-3-hydroxy-hexanoyl-ACP hydro-lyase | 5-methyl-3-hydroxy-hexanoyl-ACP <-> 5-methyl-trans-hex-2-enoyl-ACP + H2O | cytosol | 4.2.1.0 | MBL8047284.1 | -
5-methyl-trans-hex-2-enoyl-ACP:NAD+ oxidoreductase (A-specific) | NADH + H+ + 5-methyl-trans-hex-2-enoyl-ACP -> 5-methyl-hexanoyl-ACP + NAD | cytosol | 1.3.1.0 | MBL8049109.1 | -
Glycerophosphodiester phosphodiesterase (Glycerophosphoglycerol) | Glycerophosphoglycerol + H2O -> Glycerol-3-phosphate + Glycerol + H+ | cytosol | 3.1.4.46 | MBL8048159.1 | -
Glycerophosphodiester phosphodiesterase (Glycerophosphoserine) | Glycerophosphoserine + H2O <-> L-Serine + H+ + Glycerol-3-phosphate | cytosol | 3.1.4.46 | MBL8048159.1 | -
Phosphatidylserine syntase (n-C18:0) | L-Serine + CDP-1,2-dioctadecanoylglycerol -> CMP + 2 H+ + phosphatidylserine dioctadecanoyl | cytosol | 2.7.8.8 | - | -
Phosphatidylserine decarboxylase (n-C18:0) | phosphatidylserine dioctadecanoyl + 2 H+ -> CO2 + phosphatidylethanolamine dioctadecanoyl | cytosol | 4.1.1.65 | - | -
glycerol-3-phosphate acyltransferase (C16:0) | Palmitoyl-ACP + 2 H+ + Glycerol-3-phosphate -> 1-hexadecanoyl-sn-glycerol 3-phosphate + ACP | cytosol | 2.3.1.15 | MBL8047537.1 | -
Phosphatidylglycerol synthase (n-C18:0) | Glycerol-3-phosphate + CDP-1,2-dioctadecanoylglycerol -> CMP + Phosphatidylglycerophosphate dioctadecanoyl | cytosol | 2.7.8.5 | - | -
phosphatidylglycerol phosphate phosphatase (n-C18:0) | Phosphatidylglycerophosphate dioctadecanoyl + H2O -> Phosphate + H+ + Phosphatidylglycerol dioctadecanoyl | cytosol | 3.1.3.27 | - | -
stearoyl-cardiolipin synthase | 2 Phosphatidylglycerol dioctadecanoyl -> Glycerol + Stearoylcardiolipin (B. subtilis) | cytosol | - | - | -
7-methyl-3-hydroxy-octanoyl-ACP hydro-lyase | 7-methyl-3-hydroxy-octanoyl-ACP <-> H2O + 7-methyl-trans-oct-2-enoyl-ACP | cytosol | 4.2.1.0 | MBL8047284.1 | -
7-methyl-trans-oct-2-enoyl-ACP:NAD+ oxidoreductase (A-specific) | NADH + 7-methyl-trans-oct-2-enoyl-ACP + H+ -> NAD + 7-methyl-octanoyl-ACP | cytosol | 1.3.1.0 | MBL8049109.1 | -
12-methyl-trans-tetra-dec-2-enoyl-ACP:NAD+ oxidoreductase (A-specific) | 12-methyl-trans-tetra-dec-2-enoyl-ACP + NADH + H+ -> 12-methyl-tetra-decanoyl-ACP + NAD | cytosol | 1.3.1.0 | MBL8049109.1 | -
ATP:L-selenomethione S-adenosyltransferase | Selenomethionine + H2O + ATP -> Se-Adenosylselenomethionine + Phosphate + PPi + H+ | cytosol | 2.5.1.6 | MBL8048507.1 | -
NAD kinase (dTTP) | TTP + NAD -> dTDP + NADP + H+ | cytosol | 2.7.1.23 | MBL8047884.1 | -
palmitoyl-lipoteichoic acid synthesis (n=24), linked, N-acetylglucosamine substituted | Palmitoyllipoteichoic acid (n=24), linked, unsubstituted + 24 UDP-N-acetylglucosamine <-> Palmitoyllipoteichoic acid (n=24), linked, N-acetyl-D-glucosamine + 24 UDP | cytosol | 2.7.8.- | MBL8047624.1 | -
methionyl aminopeptidase | gly-pro-L + H2O -> L-Proline + Glycine | cytosol | - | MBL8047093.1 or MBL8047093.1 or MBL8048999.1 or MBL8047211.1 | -
proline oxidase | L-Proline + Ubiquinone-8 -> H+ + 1-Pyrroline-5-carboxylate + Ubiquinol-8 | cytosol | 1.5.1.2 | MBL8047817.1 | -
(S)-2-methylbutanoyl-CoA:oxygen 2,3-oxidoreductase | 2 2-Methylbutyryl-CoA + O2 -> 2 Tiglyl-CoA + 2 H2O | cytosol | 1.3.99.2 | MBL8048234.1 | -
FACOAL150(anteiso) | fa4 + ATP + CoA -> fa4coa + PPi + AMP | cytosol | 6.2.1.3 | MBL8047120.1 | -
lactate oxidation | L-Lactate + Ubiquinone-8 -> Pyruvate + Ubiquinol-8 | cytosol | 1.1.2.3 | MBL8047366.1 | -
UTP:pyruvate 2-O-phosphotransferase | UTP + Pyruvate -> UDP + Phosphoenolpyruvate + H+ | cytosol | 2.7.1.40 | MBL8047536.1 | -
CTP:pyruvate 2-O-phosphotransferase | Pyruvate + CTP -> Phosphoenolpyruvate + H+ + CDP | cytosol | 2.7.1.40 | MBL8047536.1 | -
pyruvate carboxylase | H2O + ATP + CO2 + Pyruvate -> ADP + Phosphate + Oxaloacetate + 2 H+ | cytosol | - | - | -
isopentadecanoyl-Diacylglycerol kinase | 1,2-Diisopentadecanoyl-sn-glycerol + ATP <-> 1,2-diisopentadecanoyl-sn-glycerol 3-phosphate + ADP | cytosol | 2.7.1.107 | MBL8047959.1 | -
isopentadecanoyl-phosphatidate cytidylyltransferase | CTP + 1,2-diisopentadecanoyl-sn-glycerol 3-phosphate -> CDP-1,2-diisopentadecanoylglycerol + PPi + H+ | cytosol | 2.7.7.41 | MBL8048670.1 | -
anteisopentadecanoyl-lipoteichoic acid synthesis (n=24), linked, N-acetylglucosamine substituted | Anteisopentadecanoyllipoteichoic acid (n=24), linked, unsubstituted + 24 UDP-N-acetylglucosamine <-> Anteisopentadecanoyllipoteichoic acid (n=24), linked, N-acetyl-D-glucosamine + 24 UDP | cytosol | 2.7.8.- | MBL8047624.1 | -
8-methyl-trans-dec-2-enoyl-ACP:NAD+ oxidoreductase (A-specific) | 8-methyl-trans-dec-2-enoyl-ACP + NADH + H+ -> 8-methyl-decanoyl-ACP + NAD | cytosol | 1.3.1.0 | MBL8049109.1 | -
diacylglycerol kinase (n-C18:1) | 1,2-Diacyl-sn-glycerol dioctadec-11-enoyl + ATP <-> 1,2-dioctadec-11-enoyl-sn-glycerol 3-phosphate + ADP | cytosol | 2.7.1.107 | MBL8047959.1 | -
CDP-diacylglycerol synthetase (n-C18:1) | CTP + 1,2-dioctadec-11-enoyl-sn-glycerol 3-phosphate -> CDP-1,2-dioctadec-11-enoylglycerol + PPi + H+ | cytosol | 2.7.7.41 | MBL8048670.1 | -
diacylglycerol kinase (n-C16:0) | 1,2-Diacyl-sn-glycerol dihexadecanoyl + ATP -> 1,2-dihexadecanoyl-sn-glycerol 3-phosphate + ADP | cytosol | 2.7.1.107 | MBL8047959.1 | -
CDP-diacylglycerol synthetase (n-C16:0) | CTP + 1,2-dihexadecanoyl-sn-glycerol 3-phosphate -> CDP-1,2-dihexadecanoylglycerol + PPi + H+ | cytosol | 2.7.7.41 | MBL8048670.1 | -
14-methyl-trans-pentadec-2-enoyl-ACP:NAD+ oxidoreductase (A-specific) | 14-methyl-trans-pentadec-2-enoyl-ACP + NADH + H+ -> 14-methyl-pentadecanoyl-ACP + NAD | cytosol | 1.3.1.0 | MBL8049109.1 | -
13-methyl-trans-tetra-dec-2-enoyl-ACP:NAD+ oxidoreductase (A-specific) | 13-methyl-trans-tetra-dec-2-enoyl-ACP + NADH + H+ -> 13-methyl-tetra-decanoyl-ACP + NAD | cytosol | 1.3.1.0 | MBL8049109.1 | -
Undecaprenyl-diphospho-N-acetylmuramoyl-(N-acetylglucosamine)- | Undecaprenyl-diphospho-N-acetylmuramoyl-(N-acetylglucosamine)-L-alanyl-D-glutamyl-L-lysyl-D-alanyl-D-alanine + ATP + NH3 -> Undecaprenyl-diphospho-N-acetylmuramoyl-(N-acetylglucosamine)-L-alanyl-D-glutaminyl-L-lysyl-D-alanyl-D-alanine + ADP + Phosphate + H+ | cytosol | 6.3.1.2 | MBL8047225.1 | -
10-methyl-trans-undec-2-enoyl-ACP:NAD+ oxidoreductase (A-specific) | 10-methyl-trans-undec-2-enoyl-ACP + NADH + H+ -> 10-methyl-undecanoyl-ACP + NAD | cytosol | 1.3.1.0 | MBL8049109.1 | -
6-methyl-trans-hept-2-enoyl-ACP:NAD+ oxidoreductase (A-specific) | 6-methyl-trans-hept-2-enoyl-ACP + NADH + H+ -> 6-methyl-heptanoyl-ACP + NAD | cytosol | 1.3.1.0 | MBL8049109.1 | -
11-methyl-3-hydroxy-dodecanoyl-ACP hydro-lyase | 11-methyl-3-hydroxy-dodecanoyl-ACP <-> 11-methyl-trans-dodec-2-enoyl-ACP + H2O | cytosol | 4.2.1.0 | MBL8047284.1 | -
11-methyl-trans-dodec-2-enoyl-ACP:NAD+ oxidoreductase (A-specific) | NADH + H+ + 11-methyl-trans-dodec-2-enoyl-ACP -> 11-methyl-dodecanoyl-ACP + NAD | cytosol | 1.3.1.0 | MBL8049109.1 | -
guanylate kinase (GMP:dATP) | dATP + H+ + GMP <-> dADP + GDP | cytosol | - | MBL8048911.1 | -
RNA transcription | -> RNA transcription | cytosol | - | (MBL8047833.1 or MBL8047953.1) and MBL8048893.1 and (MBL8047935.1 or MBL8049532.1) and MBL8049004.1 and (MBL8047833.1 or MBL8047953.1) and MBL8048448.1 and MBL8049536.1 | -
3-hydroxyacyl-[acyl-carrier-protein] dehydratase (n-C12:1) | (R)-3-hydroxy-cis-dodec-5-enoyl-[acyl-carrier protein] <-> trans-3-cis-5-dodecenoyl-[acyl-carrier protein] + H2O | cytosol | 4.2.1.61 | MBL8047284.1 | -
murein D,D-carboxypeptidase (murein5p4p) (periplasm) | two linked disacharide pentapeptide and tetrapeptide murein units (uncrosslinked, middle of chain) + H2O <-> D-Alanine + two linked disacharide tetrapeptide murein units (uncrosslinked, middle of chain) | cytosol | 3.4.16.4 | MBL8047923.1 or MBL8049218.1 | -
UDP-N-acetylmuramoyl-L-alanyl-D-gamma-glutamyl-meso-2,6-diaminopimelate-D-alanine L,D-carboxypeptidase | H2O + UDP-N-acetylmuramoyl-L-alanyl-D-gamma-glutamyl-meso-2,6-diaminopimelate-D-alanine <-> UDP-N-acetylmuramoyl-L-alanyl-D-gamma-glutamyl-meso-2-6-diaminopimelate + D-Alanine | cytosol | - | MBL8047070.1 or MBL8047651.1 | -
murein D,D-carboxypeptidase (murein5px4p) (periplasm) | two disacharide linked murein units, pentapeptide crosslinked tetrapeptide (A2pm->D-ala) (middle of chain) + H2O <-> D-Alanine + two disacharide linked murein units, tetrapeptide corsslinked tetrapeptide (A2pm->D-ala) (middle of chain) | cytosol | 3.4.16.4 | MBL8047923.1 or MBL8049218.1 | -
murein D,D-endopeptidase (murein4px4p) (periplasm) | two disacharide linked murein units, tetrapeptide corsslinked tetrapeptide (A2pm->D-ala) (middle of chain) + H2O <-> two linked disacharide tetrapeptide murein units (uncrosslinked, middle of chain) | cytosol | - | MBL8047923.1 or MBL8049218.1 | -
Ferrocytochrome-c:oxygen oxidoreductase | 4 Cytochrome c2+ + O2 + 4 H+ -> 4 Cytochrome c3+ + 2 H2O | cytosol | 1.7.2.1, 1.9.3.1 | MBL8047134.1 or MBL8047133.1 or MBL8047132.1 | -
14-methyl-3-hydroxy-hexa-decanoyl-ACP hydro-lyase | 14-methyl-3-hydroxy-hexa-decanoyl-ACP <-> 14-methyl-trans-hexa-dec-2-enoyl-ACP + H2O | cytosol | 4.2.1.0 | MBL8047284.1 | -
14-methyl-trans-hexa-dec-2-enoyl-ACP:NAD+ oxidoreductase (A-specific) | NADH + H+ + 14-methyl-trans-hexa-dec-2-enoyl-ACP -> 14-methyl-hexa-decanoyl-ACP + NAD | cytosol | 1.3.1.0 | MBL8049109.1 | -
aldehyde dehydrogenase (aminoacetaldehyde, NAD) | Aminoacetaldehyde + H2O + NAD -> NADH + Glycine + 2 H+ | cytosol | - | MBL8047244.1 | -
aminopeptidase | Ala-Leu + H2O -> L-Alanine + L-Leucine | cytosol | 3.4.13.18 | MBL8047093.1 or MBL8047093.1 or MBL8048999.1 or MBL8047211.1 | -
15-methyl-3-hydroxy-hexa-decanoyl-ACP hydro-lyase | 15-methyl-3-hydroxy-hexa-decanoyl-ACP <-> H2O + 15-methyl-trans-hexa-dec-2-enoyl-ACP | cytosol | 4.2.1.0 | MBL8047284.1 | -
15-methyl-trans-hexa-dec-2-enoyl-ACP:NAD+ oxidoreductase (A-specific) | 15-methyl-trans-hexa-dec-2-enoyl-ACP + NADH + H+ -> 15-methyl-hexa-decanoyl-ACP + NAD | cytosol | 1.3.1.0 | MBL8049109.1 | -
FACOAL170(anteiso) | fa12 + ATP + CoA -> fa12coa + PPi + AMP | cytosol | 6.2.1.3 | MBL8047120.1 | -
Protein biosynthesis | -> Protein biosynthesis | cytosol | - | (MBL8048402.1 and MBL8048169.1 and MBL8049268.1 and MBL8047521.1 and MBL8049224.1 and MBL8047608.1 and MBL8047332.1 and MBL8048561.1 and MBL8048995.1 and MBL8048993.1 and MBL8048317.1 and MBL8047902.1 and MBL8049357.1 and MBL8049002.1 and MBL8049008.1 and MBL8047700.1 and MBL8047345.1 and MBL8047901.1 and MBL8047342.1 and MBL8047311.1 and MBL8047583.1 and MBL8049007.1 and MBL8047329.1 and MBL8048619.1 and MBL8048473.1 and MBL8048722.1 and MBL8047348.1 and MBL8049451.1 and MBL8047076.1 and MBL8048359.1 and MBL8047800.1 and MBL8047331.1 and MBL8047350.1 and MBL8047044.1 and MBL8048996.1 and MBL8048840.1 and MBL8047330.1 and MBL8048365.1 and MBL8048338.1 and MBL8047344.1 and MBL8048653.1 and MBL8047991.1 and MBL8047347.1 and MBL8047681.1 and MBL8047523.1 and MBL8048992.1 and MBL8049292.1 and MBL8048770.1 and MBL8048991.1 and MBL8049001.1 and MBL8047595.1 and MBL8047588.1 and MBL8047298.1 and MBL8048994.1 and MBL8049005.1 and MBL8048047.1 and MBL8049298.1 and MBL8047594.1 and MBL8047589.1 and MBL8049003.1 and MBL8047343.1 and MBL8048843.1 and MBL8048562.1 and MBL8047349.1) or MBL8048247.1 or MBL8047267.1 or MBL8047607.1 | -
polyphosphate kinase | ATP + Phosphate <-> ADP + PPi | cytosol | 2.7.4.1 | MBL8049188.1 | -
dTDP-6-deoxy-L-mannose:NADP+ 4-oxidoreductase | GDP-L-rhamnose + NADP <-> GDP-4-oxo-L-rhamnose + NADPH + H+ | cytosol | 1.1.1.133 | MBL8047944.1 | -
N-Acetyl-D-glucosamine(anhydrous)N-Acetylmuramyl-tripeptide amidase | N-Acetyl-D-glucosamine(anhydrous)N-Acetylmuramyl-tripeptide + H2O <-> L-alanine-D-glutamate-meso-2,6-diaminoheptanedioate + N-Acetyl-D-glucosamine(anhydrous)N-Acetylmuramic acid | cytosol | - | MBL8048165.1 or MBL8047832.1 or MBL8049234.1 | -
anhydrous-N-Acetylmuramyl-tripeptide amidase | 1,6-anhydrous-N-Acetylmuramyl-tripeptide + H2O <-> 1,6-anhydrous-N-Acetylmuramate + L-alanine-D-glutamate-meso-2,6-diaminoheptanedioate | cytosol | - | MBL8048165.1 or MBL8047832.1 or MBL8049234.1 | -
anhydrous-N-Acetylmuramyl-tetrapeptide amidase | 1,6-anhydrous-N-Acetylmuramyl-tetrapeptide + H2O <-> L-alanine-D-glutamate-meso-2,6-diaminoheptanedioate-D-alanine + 1,6-anhydrous-N-Acetylmuramate | cytosol | - | MBL8048165.1 or MBL8047832.1 or MBL8049234.1 | -
UDP-N-acetylmuramate:L-alanyl-gamma-D-glutamyl-meso-diaminopimelate-D-alanine ligase | UDP-MurNAc + L-alanine-D-glutamate-meso-2,6-diaminoheptanedioate-D-alanine + ATP -> UDP-N-acetylmuramoyl-L-alanyl-D-gamma-glutamyl-meso-2,6-diaminopimelate-D-alanine + ADP + Phosphate + H+ | cytosol | - | MBL8047779.1 | -
N-Acetyl-D-glucosamine(anhydrous)N-Acetylmuramyl-tetrapeptide amidase | N-Acetyl-D-glucosamine(anhydrous)N-Acetylmuramyl-tetrapeptide + H2O <-> L-alanine-D-glutamate-meso-2,6-diaminoheptanedioate-D-alanine + N-Acetyl-D-glucosamine(anhydrous)N-Acetylmuramic acid | cytosol | - | MBL8048165.1 or MBL8047832.1 or MBL8049234.1 | -
isohexadecanoyl-Diacylglycerol kinase | 1,2-Diisohexadecanoyl-sn-glycerol + ATP -> ADP + 1,2-diisohexadecanoyl-sn-glycerol 3-phosphate | cytosol | 2.7.1.107 | MBL8047959.1 | -
isohexadecanoyl-phosphatidate cytidylyltransferase | 1,2-diisohexadecanoyl-sn-glycerol 3-phosphate + CTP -> CDP-1,2-diisohexadecanoylglycerol + PPi + H+ | cytosol | 2.7.7.41 | MBL8048670.1 | -
diacylglycerol kinase (n-C18:0) | 1,2-Diacyl-sn-glycerol dioctadecanoyl + ATP -> ADP + 1,2-dioctadecanoyl-sn-glycerol 3-phosphate | cytosol | 2.7.1.107 | MBL8047959.1 | -
CDP-diacylglycerol synthetase (n-C18:0) | 1,2-dioctadecanoyl-sn-glycerol 3-phosphate + CTP -> CDP-1,2-dioctadecanoylglycerol + PPi + H+ | cytosol | 2.7.7.41 | MBL8048670.1 | -
fatty-acid--CoA ligase (hexadecenoate), peroxisomal | ATP + CoA + hexadecenoate -> Hexadecenoyl-CoA + PPi + AMP | cytosol | - | MBL8047120.1 | -
1-octadec-7-enoyl-sn-glycerol 3-phosphate O-acyltransferase (n-C18:1) | Octadecenoyl-ACP + 1-octadec-11-enoyl-sn-glycerol 3-phosphate + H+ -> ACP + 1,2-dioctadec-11-enoyl-sn-glycerol 3-phosphate | cytosol | 2.3.1.51 | MBL8049102.1 or MBL8048762.1 | -
isoheptadecanoyl-Diacylglycerol kinase | 1,2-Diisoheptadecanoyl-sn-glycerol + ATP <-> 1,2-diisoheptadecanoyl-sn-glycerol 3-phosphate + ADP | cytosol | 2.7.1.107 | MBL8047959.1 | -
isoheptadecanoyl-phosphatidate cytidylyltransferase | CTP + 1,2-diisoheptadecanoyl-sn-glycerol 3-phosphate -> CDP-1,2-diisoheptadecanoylglycerol + PPi + H+ | cytosol | 2.7.7.41 | MBL8048670.1 | -
3-hydroxyacyl-[acyl-carrier-protein] dehydratase (n-C18:0) | R-3-Hydroxyoctadecanoyl-acyl-carrierprotein- <-> trans-octadec-2-enoyl-[acyl-carrier protein] + H2O | cytosol | 4.2.1.61 | MBL8047284.1 | -
enoyl-[acyl-carrier-protein] reductase (NADH) (n-C18:0) | NADH + H+ + trans-octadec-2-enoyl-[acyl-carrier protein] <-> Octadecanoyl-ACP + NAD | cytosol | 1.3.1.9 | MBL8049109.1 | -
10-methyl-3-hydroxy-dodecanoyl-ACP hydro-lyase | 10-methyl-3-hydroxy-dodecanoyl-ACP <-> 10-methyl-trans-dodec-2-enoyl-ACP + H2O | cytosol | 4.2.1.0 | MBL8047284.1 | -
10-methyl-trans-dodec-2-enoyl-ACP:NAD+ oxidoreductase (A-specific) | NADH + H+ + 10-methyl-trans-dodec-2-enoyl-ACP -> 10-methyl-dodecanoyl-ACP + NAD | cytosol | 1.3.1.0 | MBL8049109.1 | -
3-Oxooctodecanoyl-ACP:malonyl-[acyl-carrier-protein] C-acyltransferase (decarboxylating) | hexadecanoyl-acp + Malonyl-acyl-carrierprotein- -> CO2 + ACP + 3-Oxooctodecanoyl-ACP | cytosol | 2.3.1.0 | MBL8047538.1 | -
3-Hydroxyoctodecanoyl-ACP:NADP+ oxidoreductase | 3-Oxooctodecanoyl-ACP + NADPH + H+ <-> 3-Hydroxyoctodecanoyl-ACP + NADP | cytosol | 1.1.1.0 | MBL8049071.1 | -
trans-Octodec-2-enoyl-ACP hydro-lyase | 3-Hydroxyoctodecanoyl-ACP <-> trans-Octodec-2-enoyl-ACP + H2O | cytosol | 4.2.1.0 | MBL8047284.1 | -
isopentadecanoyl-lipoteichoic acid synthesis (n=24), linked, N-acetylglucosamine substituted | Isopentadecanoyllipoteichoic acid (n=24), linked, unsubstituted + 24 UDP-N-acetylglucosamine <-> Isopentadecanoyllipoteichoic acid (n=24), linked, N-acetyl-D-glucosamine + 24 UDP | cytosol | 2.7.8.- | MBL8047624.1 | -
anteisopentadecanoyl-Diacylglycerol kinase | 1,2-Dianteisopentadecanoyl-sn-glycerol + ATP <-> ADP + 1,2-dianteisopentadecanoyl-sn-glycerol 3-phosphate | cytosol | 2.7.1.107 | MBL8047959.1 | -
anteisopentadecanoyl-phosphatidate cytidylyltransferase | 1,2-dianteisopentadecanoyl-sn-glycerol 3-phosphate + CTP -> CDP-1,2-dianteisopentadecanoylglycerol + PPi + H+ | cytosol | 2.7.7.41 | MBL8048670.1 | -
FACOAL140(ISO) | fa1 + ATP + CoA -> fa1coa + PPi + AMP | cytosol | 6.2.1.3 | MBL8047120.1 | -
Glycolate oxidase | Glycolate + Ubiquinone-8 <-> Glyoxalate + Ubiquinol-8 | cytosol | - | MBL8048674.1 and MBL8048676.1 | -
aldehyde dehydrogenase (glyoxylate, NAD) | Glyoxalate + H2O + NAD <-> Oxalate + NADH + 2 H+ | cytosol | - | MBL8047244.1 | -
RXN-13329 | NH3 + Glyoxalate -> Iminoglycine + H2O | cytosol | - | - | -
9-methyl-trans-dec-2-enoyl-ACP:NAD+ oxidoreductase (A-specific) | 9-methyl-trans-dec-2-enoyl-ACP + NADH + H+ -> 9-methyl-decanoyl-ACP + NAD | cytosol | 1.3.1.0 | MBL8049109.1 | -
4-methyl-trans-pent-2-enoyl-ACP:NAD+ oxidoreductase (A-specific) | 4-methyl-trans-pent-2-enoyl-ACP + NADH + H+ -> 4-methyl-pentanoyl-ACP + NAD | cytosol | 1.3.1.0 | MBL8049109.1 | -
12-methyl-trans-tridec-2-enoyl-ACP:NAD+ oxidoreductase (A-specific) | 12-methyl-trans-tridec-2-enoyl-ACP + NADH + H+ -> 12-methyl-tridecanoyl-ACP + NAD | cytosol | 1.3.1.0 | MBL8049109.1 | -
Glycerone phosphate phosphohydrolase (alkaline optimum) | H2O + Glycerone-phosphate -> Glycerone + Phosphate | cytosol | 3.1.3.1, 3.1.3.2 | MBL8048369.1 | -
FACOAL170(ISO) | fa11 + ATP + CoA -> fa11coa + PPi + AMP | cytosol | 6.2.1.3 | MBL8047120.1 | -
D-glucose-6-phosphate aldose-ketose-isomerase | D-glucose-6-phosphate <-> D-fructose-6-phosphate | cytosol | 5.3.1.9 | MBL8048691.1 | -
4-methyl-3-hydroxy-hexanoyl-ACP hydro-lyase | 4-methyl-3-hydroxy-hexanoyl-ACP <-> 4-methyl-trans-hex-2-enoyl-ACP + H2O | cytosol | 4.2.1.0 | MBL8047284.1 | -
4-methyl-trans-hex-2-enoyl-ACP:NAD+ oxidoreductase (A-specific) | NADH + H+ + 4-methyl-trans-hex-2-enoyl-ACP -> 4-methyl-hexanoyl-ACP + NAD | cytosol | 1.3.1.0 | MBL8049109.1 | -
stearoyl-lipoteichoic acid synthesis (n=24), linked, N-acetylglucosamine substituted | Stearoyllipoteichoic acid (n=24), linked, unsubstituted + 24 UDP-N-acetylglucosamine <-> Stearoyllipoteichoic acid (n=24), linked, N-acetyl-D-glucosamine + 24 UDP | cytosol | 2.7.8.- | MBL8047624.1 | -
FACOAL150(ISO) | fa3 + ATP + CoA -> fa3coa + PPi + AMP | cytosol | 6.2.1.3 | MBL8047120.1 | -
isohexadecanoyl-lipoteichoic acid synthesis (n=24), linked, N-acetylglucosamine substituted | Isohexadecanoyllipoteichoic acid (n=24), linked, unsubstituted + 24 UDP-N-acetylglucosamine <-> Isohexadecanoyllipoteichoic acid (n=24), linked, N-acetyl-D-glucosamine + 24 UDP | cytosol | 2.7.8.- | MBL8047624.1 | -
murein D,D-endopeptidase (murein4px4px4p) (periplasm) | three disacharide linked murein units (tetrapeptide crosslinked tetrapeptide (A2pm->D-ala) & tetrapeptide corsslinked tetrapeptide (A2pm->D-ala)) (middle of chain) + H2O <-> three disacharide linked murein units (tetrapeptide crosslinked tetrapeptide (A2pm->D-ala), one uncrosslinked tetrapaptide) (middle of chain) | cytosol | - | MBL8047923.1 or MBL8049218.1 | -
diacylglycerol kinase (n-C12:0) | 1,2-Diacyl-sn-glycerol didodecanoyl + ATP -> ADP + 1,2-didodecanoyl-sn-glycerol 3-phosphate | cytosol | 2.7.1.107 | MBL8047959.1 | -
CDP-diacylglycerol synthetase (n-C12:0) | 1,2-didodecanoyl-sn-glycerol 3-phosphate + CTP -> CDP-1,2-didodecanoylglycerol + PPi + H+ | cytosol | 2.7.7.41 | MBL8048670.1 | -
8-methyl-trans-non-2-enoyl-ACP:NAD+ oxidoreductase (A-specific) | 8-methyl-trans-non-2-enoyl-ACP + NADH + H+ -> 8-methyl-nonanoyl-ACP + NAD | cytosol | 1.3.1.0 | MBL8049109.1 | -
Undecaprenyl-diphospho-N-acetylmuramoyl-(N-acetylglucosamine)- | ATP + NH3 + Undecaprenyl-diphospho-N-acetylmuramoyl--N-acetylglucosamine-L-ala-D-glu-meso-2-6-diaminopimeloyl-D-ala-D-ala -> Undecaprenyl-diphospho-N-acetylmuramoyl-(N-acetylglucosamine)-L-alanyl-D-glutaminyl-meso-2,6-diaminopimeloyl-D-alanyl-D-alanine + ADP + Phosphate + H+ | cytosol | 6.3.1.2 | MBL8047225.1 | -
Maltodextrin phosphorylase (maltohexaose) | Maltohexaose + Phosphate <-> Glucose-1-phosphate + Maltopentaose | cytosol | - | MBL8049237.1 | -
Maltodextrin phosphorylase (maltopentaose) | Maltopentaose + Phosphate <-> Glucose-1-phosphate + Maltotetraose | cytosol | - | MBL8049237.1 | -
1,4-alpha-glucan-branching enzyme | Phosphate + Glycogen <-> Glucose-1-phosphate + glycogen(n-1) | cytosol | - | MBL8049237.1 | -
glycogen synthase (ADPGlc) | ADPglucose + glycogen(n-1) <-> Glycogen + ADP | cytosol | 2.4.1.21 | MBL8048231.1 | -
3-hydroxyacyl-[acyl-carrier-protein] dehydratase (n-C14:1) | (R)-3-hydroxy-cis-myristol-7-eoyl-[acyl-carrier protein] <-> trans-3-cis-7-myristoleoyl-[acyl-carrier protein] + H2O | cytosol | 4.2.1.61 | MBL8047284.1 | -
myristoyl-lipoteichoic acid synthesis (n=24), linked, N-acetylglucosamine substituted | Myristoyllipoteichoic acid (n=24), linked, unsubstituted + 24 UDP-N-acetylglucosamine <-> Myristoyllipoteichoic acid (n=24), linked, N-acetyl-D-glucosamine + 24 UDP | cytosol | 2.7.8.- | MBL8047624.1 | -
protein-dithiol:NADP+ oxidoreductase | Protein dithiol + NADP <-> Protein disulfide + NADPH + H+ | cytosol | 1.8.1.8 | MBL8047949.1 | -
2-Methylpropanoyl-CoA:oxygen 2,3-oxidoreductase | O2 + 2 Isobutyryl-CoA -> 2 Methacrylyl-CoA + 2 H2O | cytosol | 1.3.99.2 | MBL8048234.1 | -
isotetradecanoyl-Diacylglycerol kinase | 1,2-Diisotetradecanoyl-sn-glycerol + ATP <-> ADP + 1,2-diisotetradecanoyl-sn-glycerol 3-phosphate | cytosol | 2.7.1.107 | MBL8047959.1 | -
isotetradecanoyl-phosphatidate cytidylyltransferase | 1,2-diisotetradecanoyl-sn-glycerol 3-phosphate + CTP -> CDP-1,2-diisotetradecanoylglycerol + PPi + H+ | cytosol | 2.7.7.41 | MBL8048670.1 | -
isotetradecanoyl-lipoteichoic acid synthesis (n=24), linked, N-acetylglucosamine substituted | Isotetradecanoyllipoteichoic acid (n=24), linked, unsubstituted + 24 UDP-N-acetylglucosamine <-> Isotetradecanoyllipoteichoic acid (n=24), linked, N-acetyl-D-glucosamine + 24 UDP | cytosol | 2.7.8.- | MBL8047624.1 | -
polyphosphate kinase | ATP + PPi + H+ <-> ADP + Triphosphate | cytosol | 2.7.4.1 | MBL8049188.1 | -
adenylate kinase (Inorganic triphosphate) | AMP + Triphosphate <-> ADP + PPi | cytosol | - | MBL8048998.1 | -
rxn42230_c0 | Reduced-Flavoproteins + 2 Cbi(II) + 2 ATP <-> Oxidized-Flavoproteins + 3 H+ + 2 Triphosphate + 2 Adenosyl cobinamide | cytosol | 2.5.1.17 | MBL8049476.1 | -
fatty-acid--CoA ligase (octadecenoate) | octadecenoate + ATP + CoA -> Octadecenoyl-CoA + PPi + AMP | cytosol | - | MBL8047120.1 | -
Nucleoside triphosphate pyrophosphorylase (dttp) | H2O + TTP -> PPi + 2 H+ + dTMP | cytosol | 3.6.1.- | MBL8048215.1 | -
diacylglycerol kinase (n-C14:0) | 1,2-Diacyl-sn-glycerol ditetradecanoyl + ATP -> ADP + 1,2-ditetradecanoyl-sn-glycerol 3-phosphate | cytosol | 2.7.1.107 | MBL8047959.1 | -
diacylglycerol kinase (n-C16:1) | 1,2-Diacyl-sn-glycerol dihexadec-9-enoyl + ATP -> ADP + 1,2-dihexadec-9-enoyl-sn-glycerol 3-phosphate | cytosol | 2.7.1.107 | MBL8047959.1 | -
CDP-diacylglycerol synthetase (n-C16:1) | 1,2-dihexadec-9-enoyl-sn-glycerol 3-phosphate + CTP -> CDP-1,2-dihexadec-9-enoylglycerol + PPi + H+ | cytosol | 2.7.7.41 | MBL8048670.1 | -
rxn04132 | 5-Hydroxyisourate + H2O -> CO2 + H+ + (R)-Allantoin | cytosol | - | - | -
rxn04133 | H2O + 5-Hydroxyisourate -> Allantoin + CO2 + H+ | cytosol | - | - | -
rxn12008 | all-trans-Heptaprenyl diphosphate + Isopentenyldiphosphate -> Farnesylfarnesylgeraniol + PPi + H+ | cytosol | 2.5.1.- | - | -
O-Succinylbenzoyl-CoA 1,4-dihydroxy-2-naphthoate-lyase | Succinylbenzoyl-CoA -> CoA + 1-4-Dihydroxy-2-naphthoate | cytosol | 4.1.3.36 | - | -
LPS heptose kinase I (LPS core synthesis) | heptosyl-heptosyl-kdo2-lipidA + ATP -> phospho-heptosyl-heptosyl-kdo2-lipidA + ADP + 4 H+ | cytosol | - | - | -
heptosyltransferase III (LPS core synthesis) | ADP-L-glycero-D-manno-heptose + phospho-heptosyl-heptosyl-kdo2-lipidA -> ADP + heptosyl-phospho-heptosyl-heptosyl-kdo2-lipidA | cytosol | - | - | -
LPS heptose kinase II (LPS core synthesis) | heptosyl-phospho-heptosyl-heptosyl-kdo2-lipidA + ATP -> phospho-heptosyl-phospho-heptosyl-heptosyl-kdo2-lipidA + ADP + H+ | cytosol | - | - | -
3-deoxy-D-manno-octulosonic acid transferase III (LPS core biosynthesis) | CMP-KDO + phospho-heptosyl-phospho-heptosyl-heptosyl-kdo2-lipidA -> CMP + H+ + kdo-phospho-heptosyl-phospho-heptosyl-heptosyl-kdo2-lipidA | cytosol | - | - | -
rhamnosyltransferase I (LPS core biosynthesis) | kdo-phospho-heptosyl-phospho-heptosyl-heptosyl-kdo2-lipidA + 4 H+ + dTDP-rhamnose -> inner core oligosaccharide lipid A + dTDP | cytosol | - | - | -
glucosyltransferase I (LPS core synthesis) | UDP-glucose + inner core oligosaccharide lipid A -> UDP + 4 H+ + glucosyl-inner core oligosaccharide lipid A | cytosol | - | - | -
galactosyltransferase I (LPS core synthesis) | glucosyl-inner core oligosaccharide lipid A + UDP-glucose -> galactosyl-glucosyl-inner core oligosaccharide lipid A + UDP | cytosol | - | - | -
glucosyltransferase II (LPS core synthesis) | UDP-glucose + galactosyl-glucosyl-inner core oligosaccharide lipid A -> UDP + glucosyl-galactosyl-glucosyl-inner core oligosaccharide lipid A | cytosol | - | - | -
glucosyltransferase III (LPS core synthesis) | glucosyl-galactosyl-glucosyl-inner core oligosaccharide lipid A + UDP-glucose -> UDP + glucosyl-glucosyl-galactosyl-glucosyl-inner core oligosaccharide lipid A | cytosol | - | - | -
heptosyltransferase IV (LPS core synthesis) | glucosyl-glucosyl-galactosyl-glucosyl-inner core oligosaccharide lipid A + ADP-L-glycero-D-manno-heptose -> ADP + core oligosaccharide lipid A | cytosol | - | - | -
Adenosine 3',5'-bisphosphate 3'-phosphohydrolase | H2O + Adenosine 3-5-bisphosphate -> Phosphate + AMP | cytosol | 3.1.3.7 | - | -
riboflavin synthase alpha chain | 5-Amino-6--5-phosphoribitylaminouracil + 4--1-D-Ribitylamino-5-aminouracil -> Phosphate + 2 6-7-Dimethyl-8--1-D-ribityllumazine | cytosol | - | - | -
3-oxoacyl-[acyl-carrier-protein] reductase | NADPH + H+ + 3-oxooctanoyl-acp -> 3-hydroxyoctanoyl-acp + NADP | cytosol | - | - | -
3-hydroxyacyl-[acyl-carrier-protein] dehydrase | 3-hydroxyoctanoyl-acp -> H2O + (2E)-Octenoyl-[acp] | cytosol | - | - | -
3-oxoacyl-[acyl-carrier-protein] reductase | NADPH + H+ + 3-oxotetradecanoyl-acp -> 3-hydroxytetradecanoyl-acp + NADP | cytosol | - | - | -
3-hydroxyacyl-[acyl-carrier-protein] dehydrase | 3-hydroxytetradecanoyl-acp -> H2O + (2E)-Tetradecenoyl-[acp] | cytosol | - | - | -
3-oxoacyl-[acyl-carrier-protein] reductase | NADPH + H+ + 3-oxodecanoyl-acp -> NADP + 3-hydroxydecanoyl-acp | cytosol | - | - | -
3-hydroxyacyl-[acyl-carrier-protein] dehydrase | 3-hydroxydecanoyl-acp -> H2O + (2E)-Decenoyl-[acp] | cytosol | - | - | -
CYSTATHIONASE-RXN | H2O + (2R)-2-azaniumyl-4-{[(2R)-2-azaniumyl-2-carboxylatoethyl]sulfanyl}butanoate -> L-Cysteine + L-Homoserine | cytosol | - | - | -
biotin-carboxyl-carrier-protein:carbon-dioxide ligase (ADP-forming) | H2CO3 + Holo-[carboxylase] + ATP -> Carboxybiotin-carboxyl-carrier protein + ADP + Phosphate + H+ | cytosol | 6.3.4.14 | MBL8048709.1 | -
Acetyl-CoA:carbon-dioxide ligase (ADP-forming) | Acetyl-CoA + Carboxybiotin-carboxyl-carrier protein -> Malonyl-CoA + Holo-[carboxylase] | cytosol | 6.4.1.2 | MBL8047829.1 and MBL8047830.1 | -
dihydroorotic acid (menaquinone-8) | S-Dihydroorotate + Menaquinone 8 -> Orotate + Menaquinol 8 | cytosol | 1.3.3.1 | MBL8047223.1 | -
fumarate reductase | Fumarate + Menaquinol 8 <-> Succinate + Menaquinone 8 | cytosol | 1.3.99.1 | MBL8047731.1 | -
fumarate reductase | 2-Demethylmenaquinol 8 + Fumarate <-> 2-Demethylmenaquinone 8 + Succinate | cytosol | 1.3.99.1 | MBL8047731.1 | -
Glycolate oxidase | Glycolate + 2-Demethylmenaquinone 8 -> Glyoxalate + 2-Demethylmenaquinol 8 | cytosol | - | MBL8048674.1 and MBL8048676.1 | -
S-adenosylmethione:2-demethylmenaquinone methyltransferase | S-Adenosyl-L-methionine + 2-Demethylmenaquinone 8 -> S-Adenosyl-homocysteine + H+ + Menaquinone 8 | cytosol | - | - | -
L-Lactate dehydrogenase (menaquinone) | L-Lactate + Menaquinone 8 -> Pyruvate + Menaquinol 8 | cytosol | 1.1.2.3 | MBL8047366.1 | -
Glycolate oxidase | Glycolate + Menaquinone 8 -> Glyoxalate + Menaquinol 8 | cytosol | - | MBL8048674.1 and MBL8048676.1 | -

Genes: MBL8047120.1, MBL8049109.1, MBL8049070.1, MBL8047936.1, MBL8048088.1, MBL8048760.1, MBL8048705.1, MBL8048357.1, MBL8048736.1, MBL8048187.1, MBL8048430.1, MBL8048202.1, MBL8048866.1, MBL8047279.1, MBL8049153.1, MBL8049122.1, MBL8048348.1, MBL8049455.1, MBL8047048.1, MBL8047723.1, MBL8047093.1, MBL8048999.1, MBL8047211.1, MBL8047894.1, MBL8047731.1, MBL8049102.1, MBL8048762.1, MBL8048670.1, MBL8048693.1, MBL8047923.1, MBL8049218.1, MBL8047959.1, MBL8049237.1, MBL8047779.1, MBL8047284.1, MBL8047100.1, MBL8047537.1, MBL8048159.1, MBL8048709.1, MBL8047223.1, MBL8047536.1, MBL8048507.1, MBL8047884.1, MBL8047624.1, MBL8048234.1, MBL8049071.1, MBL8047366.1, MBL8047225.1, MBL8047829.1, MBL8047830.1, MBL8048911.1, MBL8047833.1, MBL8047953.1, MBL8048893.1, MBL8047935.1, MBL8049532.1, MBL8049004.1, MBL8048448.1, MBL8049536.1, MBL8048231.1, MBL8047134.1, MBL8047133.1, MBL8047132.1, MBL8047244.1, MBL8047070.1, MBL8047651.1, MBL8048402.1, MBL8048169.1, MBL8049268.1, MBL8047521.1, MBL8049224.1, MBL8047608.1, MBL8047332.1, MBL8048561.1, MBL8048995.1, MBL8048993.1, MBL8048317.1, MBL8047902.1, MBL8049357.1, MBL8049002.1, MBL8049008.1, MBL8047700.1, MBL8047345.1, MBL8047901.1, MBL8047342.1, MBL8047311.1, MBL8047583.1, MBL8049007.1, MBL8047329.1, MBL8048619.1, MBL8048473.1, MBL8048722.1, MBL8047348.1, MBL8049451.1, MBL8047076.1, MBL8048359.1, MBL8047800.1, MBL8047331.1, MBL8047350.1, MBL8047044.1, MBL8048996.1, MBL8048840.1, MBL8047330.1, MBL8048365.1, MBL8048338.1, MBL8047344.1, MBL8048653.1, MBL8047991.1, MBL8047347.1, MBL8047681.1, MBL8047523.1, MBL8048992.1, MBL8049292.1, MBL8048770.1, MBL8048991.1, MBL8049001.1, MBL8047595.1, MBL8047588.1, MBL8047298.1, MBL8048994.1, MBL8049005.1, MBL8048047.1, MBL8049298.1, MBL8047594.1, MBL8047589.1, MBL8049003.1, MBL8047343.1, MBL8048843.1, MBL8048562.1, MBL8047349.1, MBL8048247.1, MBL8047267.1, MBL8047607.1, MBL8049188.1, MBL8047944.1, MBL8048165.1, MBL8047832.1, MBL8049234.1, MBL8047538.1, MBL8049037.1, MBL8048674.1, MBL8048676.1, MBL8047967.1, MBL8049400.1, MBL8048369.1, MBL8047618.1, MBL8048691.1, MBL8048322.1, MBL8048998.1, MBL8048238.1, MBL8047912.1, MBL8047949.1, MBL8048215.1, MBL8049476.1, MBL8047817.1